Transport in Staphylococcus aureus subsp. aureus JH9
Subsystem of 359786.13 (emmamglass/PATHGENN), a genome-scale metabolic model of Staphylococcus aureus subsp. aureus JH9. It holds 35 reactions.
The model file names no subsystems; reactions are grouped by the subsystem or pathway that their identifiers have in BiGG, VMH, KEGG or MetaCyc, so a group may be only a fragment of its pathway.

1. TRANS-RXN0-240.cp
   BIOT [extracellular] => BIOT [cytosol]

2. cobalt (Co+2) transport via diffusion (extracellular to periplasm)
   Co2+ [extracellular] => Co2+ [cytosol]

3. L-methionine transport via diffusion (extracellular to periplasm)
   L-Methionine [extracellular] => L-Methionine [cytosol]

4. L-isoleucine transport via diffusion (extracellular to periplasm)
   L-Isoleucine [extracellular] => L-Isoleucine [cytosol]

5. L-tyrosine transport via diffusion (extracellular to periplasm)
   L-Tyrosine [extracellular] => L-Tyrosine [cytosol]

6. L-leucine transport via diffusion (extracellular to periplasm)
   L-Leucine [extracellular] => L-Leucine [cytosol]

7. -
   L-Proline [extracellular] + L-Glutamate [extracellular] => L-Glutamate [cytosol] + L-Proline [cytosol]

8. Hypoxanthine transport (periplasm)
   HYXN [extracellular] => HYXN [cytosol]

9. Nicotinamide Transport
   Nicotinamide [extracellular] => Nicotinamide [cytosol]

10. Folate Transport (Plasma Membrane)
   Folate [extracellular] => Folate [cytosol]

11. L-histidine transport via diffusion (extracellular to periplasm)
   L-Histidine [extracellular] => L-Histidine [cytosol]

12. cytosine transport via diffusion (extracellular to periplasm)
   Cytosine [extracellular] => Cytosine [cytosol]

13. manganese transport in via permease (no H+)
   Mn2+ [extracellular] => Mn2+ [cytosol]

14. Vitamin B6 Transport (Plasma Membrane)
   Pyridoxol [extracellular] => Pyridoxol [cytosol]

15. Riboflavin permease
   Riboflavin [extracellular] => Riboflavin [cytosol]

16. Pantothenate transport via diffusion (extracellular to periplasm)
   PAN [extracellular] => PAN [cytosol]

17. phosphate transport via diffusion (extracellular to periplasm)
   Phosphate [extracellular] => Phosphate [cytosol]

18. L-Isoleucine Transport In Via Sodium Symport
   L-Isoleucine [extracellular] + Na+ [extracellular] => L-Isoleucine [cytosol] + Na+ [cytosol]

19. Potassium uptake, EC 1.A.1.-.-
   K+ [extracellular] => K+ [cytosol]

20. L-lysine transport via diffusion (extracellular to periplasm)
   L-Lysine [extracellular] => L-Lysine [cytosol]

21. calcium (Ca+2) transport via diffusion (extracellular to periplasm)
   Ca2+ [extracellular] => Ca2+ [cytosol]

22. L-cysteine transport via diffusion (extracellular to periplasm)
   L-Cysteine [extracellular] => L-Cysteine [cytosol]

23. Trans-Rxnavi-26433.Ce.Brachyexp.2-Deoxyribose_2-Deoxyribose
   Thyminose [extracellular] => Thyminose [cytosol]

24. chloride (Cl-1) transport via diffusion (extracellular to periplasm)
   Cl- [extracellular] => Cl- [cytosol]

25. Trans-Rxnbwi-115362.Ce.Maizeexp.Val_Val
   L-Valine [extracellular] => L-Valine [cytosol]

26. tryptophan uptake
   L-Tryptophan [extracellular] => L-Tryptophan [cytosol]

27. L-arginine transport via diffusion (extracellular to periplasm)
   L-Arginine [extracellular] => L-Arginine [cytosol]

28. magnesium transport in/out via permease (no H+), EC 1.A.35.-.-
   Mg [extracellular] => Mg [cytosol]

29. L-serine transport via diffusion (extracellular to periplasm)
   L-Serine [extracellular] => L-Serine [cytosol]

30. Trans-Rxnbwi-115362.Ce.Maizeexp.Asn_Asn
   L-Asparagine [extracellular] => L-Asparagine [cytosol]

31. L-phenylalanine transport via diffusion (extracellular to periplasm)
   L-Phenylalanine [extracellular] => L-Phenylalanine [cytosol]

32. L-glutamine transport via diffusion (extracellular to periplasm)
   L-Glutamine [extracellular] => L-Glutamine [cytosol]

33. glucose transport via diffusion (extracellular to periplasm)
   D-Glucose [extracellular] => D-Glucose [cytosol]

34. Trans-Rxnbwi-115362.Ce.Maizeexp.Gly_Gly
   Glycine [extracellular] => Glycine [cytosol]

35. L-threonine transport via diffusion (extracellular to periplasm)
   L-Threonine [extracellular] => L-Threonine [cytosol]